One subsystem of Gut microbiome atlas model msp_0757, a genome-scale metabolic model of [Clostridium] sp. 28 12 & CAG:356 (metagenomic species pangenome msp_0757): 3 reactions.
The model file names no subsystems; reactions are grouped by the subsystem or pathway that their identifiers have in BiGG, VMH, KEGG or MetaCyc, so a group may be only a fragment of its pathway.

reaction | equation | compartment | EC | gene rule | PMID
rxn06926 | H2O + ATP + H+ + Ethyne + Reducedferredoxin ⇌ ADP + Phosphate + Ethylene + Oxidizedferredoxin | cytosol | 1.18.6.1 | - | -
trans-3-Chloro-2-propene-1-ol:NAD+ oxidoreductase | NAD + trans-3-Chloro-2-propene-1-ol ⇌ NADH + H+ + 3-Chloroallyl aldehyde | cytosol | 1.1.1.1 | - | -
cis-3-Chloro-2-propene-1-ol:NAD+ oxidoreductase | NAD + cis-3-Chloro-2-propene-1-ol ⇌ NADH + H+ + cis-3-Chloroallyl aldehyde | cytosol | 1.1.1.1 | - | -

Subsystem: Chloroalkane and chloroalkene degradation